1249654.3 (emmamglass/Bacterial_Pathogens_GENRE_Database): Glutathione metabolism
Organism: Ehrlichia chaffeensis str. Osceola
5 reactions and 5 genes.
The model file names no subsystems; reactions are grouped by the subsystem or pathway that their identifiers have in BiGG, VMH, KEGG or MetaCyc, so a group may be only a fragment of its pathway.
Identifiers like ech:ECH_0369 are KEGG genes, often of other species, which seem to stand in for this genome's matching genes.

reaction | equation | compartment | EC | gene rule | PMID
rxn31689_c: Cytosol Aminopeptidase | R-S-Cysteinylglycine + H2O <=> Glycine + R-S-Alanine | cytosol | 3.4.11.1, 3.4.11.2, 3.4.11.23 | ech:ECH_0369 or tid:Thein_1728 | -
rxn32991_c: L-cysteinylglycine dipeptidase | Cys-Gly + H2O <=> L-Cysteine + Glycine | cytosol | 3.4.11.1, 3.4.11.2, 3.4.11.23 | ech:ECH_0369 or tid:Thein_1728 | -
rxn27892_c: Glutathione Synthase | gamma-Glutamylcysteine + ATP + Glycine => GSH + ADP + Phosphate + H+ | cytosol | 6.3.2.3 | ech:ECH_0336 | -
rxn27893_c: Gamma-Glutamylcysteine Synthetase | ATP + L-Glutamate + L-Cysteine => ADP + Phosphate + H+ + gamma-Glutamylcysteine | cytosol | 6.3.2.2 | ech:ECH_0125 | -
rxn33806_c: Isocitrate Dehydrogenase (Nadp+) | NADP + Isocitrate => NADPH + CO2 + 2-Oxoglutarate | cytosol | 1.1.1.42 | ech:ECH_1114 | -